Caccovivens_sp944383685_corn_gapFilled_adapted (ParkinsonLab/Chicken_microbiome): gluconeogenesis I
Organism: an organism or community that the file does not name
10 reactions and 6 genes.

1. 2-phospho-D-glycerate hydro-lyase (phosphoenolpyruvate-forming) (rxn00459_c0), EC 4.2.1.11
   2-Phospho-D-glycerate <=> H2O + Phosphoenolpyruvate  (cytosol)
   Genes: k141_53_2047_3309
   KEGG R00658; MetaNetX MNXR97932

2. D-fructose-1,6-bisphosphate D-glyceraldehyde-3-phosphate-lyase (glycerone-phosphate-forming) (rxn00786_c0), EC 4.1.2.13, 4.1.2.7
   D-fructose-1,6-bisphosphate <=> Glyceraldehyde3-phosphate + Glycerone-phosphate  (cytosol)
   Genes: k141_134_1520_633
   KEGG R01068; MetaNetX MNXR99459

3. D-glyceraldehyde-3-phosphate aldose-ketose-isomerase (rxn00747_c0), EC 5.3.1.1
   Glyceraldehyde3-phosphate <=> Glycerone-phosphate  (cytosol)
   Genes: k141_123_19356_18637
   KEGG R01015; MetaNetX MNXR104918

4. Sedoheptulose 1,7-bisphosphate D-glyceraldehyde-3-phosphate-lyase (rxn01334_c0), EC 4.1.2.13, 4.1.2.7
   Sedoheptulose 1,7-bisphosphate <=> Glycerone-phosphate + D-Erythrose4-phosphate  (cytosol)
   Genes: k141_134_1520_633
   KEGG R01829; MetaNetX MNXR99461

5. D-Fructose 1-phosphate D-glyceraldehyde-3-phosphate-lyase (rxn01870_c0), EC 4.1.2.13, 4.1.2.7
   D-fructose-1-phosphate <=> Glycerone-phosphate + D-Glyceraldehyde  (cytosol)
   Genes: k141_134_1520_633
   KEGG R02568; MetaNetX MNXR99460

6. beta-D-fructose-1,6-bisphosphate D-glyceraldehyde-3-phosphate-lyase (glycerone-phosphate-forming) (rxn15116_c0), EC 4.1.2.13, 4.1.2.7
   1,6-di-O-phosphonato-beta-D-fructofuranose <=> Glyceraldehyde3-phosphate + Glycerone-phosphate  (cytosol)
   Genes: k141_134_1520_633

7. D-Glyceraldehyde-3-phosphate:NAD+ oxidoreductase(phosphorylating) (rxn00781_c0), EC 1.2.1.12
   Phosphate + NAD + Glyceraldehyde3-phosphate <=> H+ + NADH + 1,3-Bisphospho-D-glycerate  (cytosol)
   Genes: k141_143_5079_4072
   KEGG R01061; MetaNetX MNXR100040

8. ATP:3-phospho-D-glycerate 1-phosphotransferase (rxn01100_c0), EC 2.7.2.3
   ATP + 3-Phosphoglycerate <=> ADP + 1,3-Bisphospho-D-glycerate  (cytosol)
   Genes: k141_123_20557_19406
   KEGG R01512; MetaNetX MNXR102538

9. 2-Phospho-D-glycerate 2,3-phosphomutase (rxn01106_c0), EC 5.4.2.12
   2-Phospho-D-glycerate <=> 3-Phosphoglycerate  (cytosol)
   Genes: k141_166_17231_18607
   KEGG R01518; MetaNetX MNXR102547

10. 3-Phospho-D-erythronate hydro-lyase (rxn02936_c0), EC 4.2.1.11
   3-Phospho-D-erythronate <=> H2O + Phosphoenol-4-deoxy-3-tetrulosonate  (cytosol)
   Genes: k141_53_2047_3309
   KEGG R04206; MetaNetX MNXR108733